Pathway: Amino sugar and nucleotide sugar metabolism - Salmonella enterica subsp. enterica serovar Schwarzengrund
KEGG pathway sew00520
Organism: Salmonella enterica subsp. enterica serovar Schwarzengrund (Prokaryotes > Bacteria > Enterobacteria > Salmonella)
The steps and any description are KEGG's general ones. This genome's genes are matched to them by orthology.
Class: Metabolism > Glycan biosynthesis and metabolism

## UDP-MurNAc biosynthesis, Fru-6P => UDP-MurNAc (module M00995, complete in this genome)
1. D-Fructose 6-phosphate => D-Glucosamine 6-phosphate. L-Glutamine + D-Fructose 6-phosphate <=> L-Glutamate + D-Glucosamine 6-phosphate (R00768, EC 2.6.1.16). Catalysed by glutamine---fructose-6-phosphate transaminase (isomerizing): glmS (SeSA_A4070).
2. D-Glucosamine 6-phosphate <=> alpha-D-Glucosamine 1-phosphate. alpha-D-Glucosamine 1-phosphate <=> D-Glucosamine 6-phosphate (R02060, EC 5.4.2.10). Catalysed by phosphoglucosamine mutase: glmM (SeSA_A3483), SeSA_B0091.
3. alpha-D-Glucosamine 1-phosphate => N-Acetyl-alpha-D-glucosamine 1-phosphate. Acetyl-CoA + alpha-D-Glucosamine 1-phosphate <=> CoA + N-Acetyl-alpha-D-glucosamine 1-phosphate (R05332, EC 2.3.1.157). Catalysed by bifunctional UDP-N-acetylglucosamine pyrophosphorylase / glucosamine-1-phosphate N-acetyltransferase: glmU (SeSA_A4071).
4. N-Acetyl-alpha-D-glucosamine 1-phosphate => UDP-N-acetyl-alpha-D-glucosamine. UTP + N-Acetyl-alpha-D-glucosamine 1-phosphate <=> Diphosphate + UDP-N-acetyl-alpha-D-glucosamine (R00416, EC 2.7.7.23). Catalysed by bifunctional UDP-N-acetylglucosamine pyrophosphorylase / glucosamine-1-phosphate N-acetyltransferase: glmU.
5. UDP-N-acetyl-alpha-D-glucosamine => UDP-N-acetyl-3-(1-carboxyvinyl)-D-glucosamine. Phosphoenolpyruvate + UDP-N-acetyl-alpha-D-glucosamine <=> UDP-N-acetyl-3-(1-carboxyvinyl)-D-glucosamine + Orthophosphate (R00660, EC 2.5.1.7). Catalysed by UDP-N-acetylglucosamine 1-carboxyvinyltransferase: murA (SeSA_A3499).
6. UDP-N-acetyl-3-(1-carboxyvinyl)-D-glucosamine => UDP-N-acetylmuramate. UDP-N-acetylmuramate + NAD+ <=> UDP-N-acetyl-3-(1-carboxyvinyl)-D-glucosamine + NADH + H+ (R03191, EC 1.3.1.98). Catalysed by UDP-N-acetylmuramate dehydrogenase: murB (SeSA_A4348). Alternatively: UDP-N-acetylmuramate + NADP+ <=> UDP-N-acetyl-3-(1-carboxyvinyl)-D-glucosamine + NADPH + H+ (R03192, EC 1.3.1.98). Catalysed by UDP-N-acetylmuramate dehydrogenase: murB.

## UDP-Glc biosynthesis, Glc => UDP-Glc (module M00549, complete in this genome)
1. alpha-D-Glucose => alpha-D-Glucose 6-phosphate. ATP + alpha-D-Glucose <=> ADP + alpha-D-Glucose 6-phosphate (R01786, EC 2.7.1.2). Catalysed by glucokinase: glk (SeSA_A2636).
2. alpha-D-Glucose 6-phosphate <=> D-Glucose 1-phosphate. D-Glucose 1-phosphate <=> alpha-D-Glucose 6-phosphate (R00959, EC 5.4.2.2). Catalysed by phosphoglucomutase: pgm (SeSA_A0855).
3. D-Glucose 1-phosphate <=> UDP-glucose. UTP + D-Glucose 1-phosphate <=> Diphosphate + UDP-glucose (R00289, EC 2.7.7.9). Catalysed by UTP--glucose-1-phosphate uridylyltransferase: galU (SeSA_A1885), galF (SeSA_A2331).

## GDP-Man biosynthesis, Fru-6P => GDP-Man (module M01000, complete in this genome)
1. D-Fructose 6-phosphate <=> D-Mannose 6-phosphate. D-Mannose 6-phosphate <=> D-Fructose 6-phosphate (R00772, EC 5.3.1.8). Catalysed by mannose-6-phosphate isomerase: manA (SeSA_A1566).
2. D-Mannose 6-phosphate <=> D-Mannose 1-phosphate (R01818, EC 5.4.2.8). Catalysed by phosphomannomutase: cpsG (SeSA_A2337), SeSA_A2311.
3. D-Mannose 1-phosphate <=> GDP-mannose. GTP + D-Mannose 1-phosphate <=> Diphosphate + GDP-mannose (R00885, EC 2.7.7.13). Catalysed by mannose-1-phosphate guanylyltransferase: cpsB (SeSA_A2338), SeSA_A2312.

## UDP-Gal biosynthesis, Gal => UDP-Gal (module M00554, complete in this genome)
1. alpha-D-Galactose => alpha-D-Galactose 1-phosphate. ATP + alpha-D-Galactose <=> ADP + alpha-D-Galactose 1-phosphate (R01092, EC 2.7.1.6). Catalysed by galactokinase: galK (SeSA_A0924).
2. alpha-D-Galactose 1-phosphate <=> UDP-alpha-D-galactose. UDP-glucose + alpha-D-Galactose 1-phosphate <=> D-Glucose 1-phosphate + UDP-alpha-D-galactose (R00955, EC 2.7.7.12). Catalysed by UDPglucose--hexose-1-phosphate uridylyltransferase: galT (SeSA_A0925).

## UDP-Galf biosynthesis, UDP-Glc => UDP-Galf (module M01004, complete in this genome)
1. UDP-glucose <=> UDP-alpha-D-galactose (R00291, EC 5.1.3.2). Catalysed by UDP-glucose 4-epimerase: galE (SeSA_A0926).
2. UDP-alpha-D-galactose <=> UDP-alpha-D-galactofuranose (R00505, EC 5.4.99.9). Catalysed by UDP-galactopyranose mutase: glf (SeSA_A0876).

## Further reactions
- 1,6-Anhydro-N-acetyl-beta-muramate => N-Acetylmuramic acid 6-phosphate. ATP + 1,6-Anhydro-N-acetyl-beta-muramate + H2O <=> ADP + N-Acetylmuramic acid 6-phosphate (R12755, EC 2.7.1.170). Catalysed by anhydro-N-acetylmuramic acid kinase: anmK (SeSA_A1543).
- UDP-glucose => UDP-glucuronate. UDP-glucose + H2O + 2 NAD+ <=> UDP-glucuronate + 2 NADH + 2 H+ (R00286, EC 1.1.1.22). Catalysed by UDPglucose 6-dehydrogenase: ugd (SeSA_A2308).
- N-Acetyl-D-glucosamine => N-Acetyl-D-glucosamine 6-phosphate. ATP + N-Acetyl-D-glucosamine <=> ADP + N-Acetyl-D-glucosamine 6-phosphate (R01201, EC 2.7.1.59). Catalysed by N-acetylglucosamine kinase: nagK (SeSA_A1297).
- D-Glucosamine 6-phosphate => D-Fructose 6-phosphate. D-Glucosamine 6-phosphate + H2O <=> D-Fructose 6-phosphate + Ammonia (R00765, EC 3.5.99.6). Catalysed by glucosamine-6-phosphate deaminase: nagB (SeSA_A0839).
- UDP-N-acetyl-alpha-D-glucosamine <=> UDP-N-acetyl-D-mannosamine (R00420, EC 5.1.3.14). Catalysed by UDP-N-acetylglucosamine 2-epimerase (non-hydrolysing): SeSA_A4131.
- N-Acetyl-D-mannosamine => N-Acetyl-D-mannosamine 6-phosphate. ATP + N-Acetyl-D-mannosamine <=> ADP + N-Acetyl-D-mannosamine 6-phosphate (R02705, EC 2.7.1.60). Catalysed by N-acylmannosamine kinase: SeSA_A3529.
- N-Acetyl-D-mannosamine 6-phosphate <=> N-Acetyl-D-glucosamine 6-phosphate. N-Acetyl-D-glucosamine 6-phosphate <=> N-Acetyl-D-mannosamine 6-phosphate (R02087, EC 5.1.3.9). Catalysed by N-acylglucosamine-6-phosphate 2-epimerase: SeSA_A3530, SeSA_A1194.
- N-Acetyl-D-glucosamine 6-phosphate => D-Glucosamine 6-phosphate. N-Acetyl-D-glucosamine 6-phosphate + H2O <=> D-Glucosamine 6-phosphate + Acetate (R02059, EC 3.5.1.25). Catalysed by N-acetylglucosamine-6-phosphate deacetylase: nagA2 (SeSA_A0838).
- N-Acetyl-D-glucosamine => N-Acetyl-D-glucosamine 6-phosphate. Protein N(pi)-phospho-L-histidine + N-Acetyl-D-glucosamine <=> Protein histidine + N-Acetyl-D-glucosamine 6-phosphate (R05199, EC 2.7.1.193). Catalysed by sugar PTS system EIIA component: crr (SeSA_A2669); N-acetylglucosamine PTS system EIICBA or EIICB component: nagE (SeSA_A0840).
- Chitobiose => N-Acetyl-D-glucosamine. Chitobiose + H2O <=> 2 N-Acetyl-D-glucosamine (R00022, EC 3.2.1.52). Catalysed by beta-N-acetylhexosaminidase: nagZ (SeSA_A1285).
- N-Acetylmuramic acid 6-phosphate <=> N-Acetyl-D-glucosamine 6-phosphate. (R)-Lactate + N-Acetyl-D-glucosamine 6-phosphate <=> N-Acetylmuramic acid 6-phosphate + H2O (R08555, EC 4.2.1.126). Catalysed by N-acetylmuramic acid 6-phosphate etherase: murQ (SeSA_A2814).
- N-Acetylmuramate => N-Acetylmuramic acid 6-phosphate. N-Acetylmuramate + Protein N(pi)-phospho-L-histidine <=> N-Acetylmuramic acid 6-phosphate + Protein histidine (R08559, EC 2.7.1.192). Catalysed by sugar PTS system EIIA component: crr.
- alpha-D-Glucose 6-phosphate <=> beta-D-Fructose 6-phosphate (R02740, EC 5.3.1.9). Catalysed by glucose-6-phosphate isomerase: pgi (SeSA_A4412).
- alpha-D-Glucose 6-phosphate <=> D-Fructose 6-phosphate (R13199, EC 5.3.1.9). Catalysed by glucose-6-phosphate isomerase: pgi.
- D-Glucose 1-phosphate <=> ADP-glucose. ATP + D-Glucose 1-phosphate <=> Diphosphate + ADP-glucose (R00948, EC 2.7.7.27). Catalysed by glucose-1-phosphate adenylyltransferase: glgC (SeSA_A3726).
- D-Glucose 1-phosphate <=> CDP-glucose. CTP + D-Glucose 1-phosphate <=> Diphosphate + CDP-glucose (R00956, EC 2.7.7.33). Catalysed by glucose-1-phosphate cytidylyltransferase: rfbF (SeSA_A2325).
- UDP-L-arabinose <=> UDP-L-arabinofuranose (R09009, EC 5.4.99.9). Catalysed by UDP-galactopyranose mutase: glf.
- D-Mannose => D-Mannose 6-phosphate. Protein N(pi)-phospho-L-histidine + D-Mannose <=> Protein histidine + D-Mannose 6-phosphate (R02630, EC 2.7.1.191). Catalysed by mannose PTS system EIIA component: manX (SeSA_A1973); mannose PTS system EIIC component: manY (SeSA_A1974); mannose PTS system EIID component: manZ (SeSA_A1975).
- GDP-L-fucose <=> GDP-4-dehydro-6-deoxy-D-mannose. GDP-L-fucose + NADP+ <=> GDP-4-dehydro-6-deoxy-D-mannose + NADPH + H+ (R05692, EC 1.1.1.271). Catalysed by GDP-L-fucose synthase: fcl (SeSA_A2341).
- D-Fructose => D-Fructose 6-phosphate. ATP + D-Fructose <=> ADP + D-Fructose 6-phosphate (R00760, EC 2.7.1.4). Catalysed by fructokinase: SeSA_A0449.
- D-Glucose => alpha-D-Glucose 6-phosphate. Protein N(pi)-phospho-L-histidine + D-Glucose <=> Protein histidine + alpha-D-Glucose 6-phosphate (R02738, EC 2.7.1.199). Catalysed by sugar PTS system EIIA component: crr; glucose PTS system EIIB component: ptsG (SeSA_A1279); maltose/glucose PTS system EIICB component: malX (SeSA_A1563).

## Other genes on the map
- nanA (SeSA_A3532): N-acetylneuraminate lyase [K01639; EC 4.1.3.3]
- wecC (SeSA_A4132): UDP-N-acetyl-D-mannosamine dehydrogenase [K02472; EC 1.1.1.336]
- SeSA_A2527: bifunctional polymyxin resistance protein ArnA [K10011; EC 2.1.2.13, 1.1.1.305]
- SeSA_A2525: UDP-4-amino-4-deoxy-L-arabinose--oxoglutarate aminotransferase [K07806; EC 2.6.1.87]
- SeSA_A2526: undecaprenyl-phosphate 4-deoxy-4-formamido-L-arabinose transferase [K10012; EC 2.4.2.53]
- SeSA_A2528: polysaccharide deacetylase domain protein [K13014; EC 3.5.1.-]
- gmd (SeSA_A2342): GDP-mannose 4,6-dehydratase [K01711; EC 4.2.1.47]
- rfbG (SeSA_A2324): CDP-glucose 4,6-dehydratase [K01709; EC 4.2.1.45]
- SeSA_A2323: lipopolysaccharide biosynthesis protein RfbH [K12452; EC 1.17.1.1]
- SeSA_A2326: CDP-6-deoxy-L-threo-D-glycero-4-hexulose-3-dehydrase reductase [K00523; EC 1.17.1.1]
- SeSA_A2322: CDP-abequose synthase [K12455; EC 1.1.1.341]

## Modules complete in this genome
- UDP-Glc biosynthesis, Glc => UDP-Glc (M00549)
- UDP-Gal biosynthesis, Gal => UDP-Gal (M00554)
- UDP-GlcNAc biosynthesis, prokaryotes, Fru-6P => UDP-GlcNAc (M00909)
- UDP-MurNAc biosynthesis, Fru-6P => UDP-MurNAc (M00995)
- UDP-Galf biosynthesis, UDP-Glc => UDP-Galf (M01004)
- GDP-Man biosynthesis, Fru-6P => GDP-Man (M01000)
